A KEGG organism pathway
Organism: Rickettsia slovaca 13-B (Prokaryotes > Bacteria > Alphaproteobacteria > Rickettsia)
Derived from the reference map by orthology, which does not show that the pathway is active here.

Genes:
  rrs (Rsl_RNA26): 16S ribosomal RNA [K01977]
  rrl (Rsl_RNA07): 23S ribosomal RNA [K01980]
  rrf (Rsl_RNA08): 5S ribosomal RNA [K01985]
  rpsA (Rsl_827): 30S ribosomal protein S1 [K02945]
  rpsB (Rsl_141): 30S ribosomal protein S2 [K02967]
  rpsC (Rsl_1156): 30S ribosomal protein S3 [K02982]
  rpsD (Rsl_551): 30S ribosomal protein S4 [K02986]
  rpsE (Rsl_1145): 30S ribosomal protein S5 [K02988]
  rpsF (Rsl_80): 30S ribosomal protein S6 [K02990]
  rpsG (Rsl_208): 30S ribosomal protein S7 [K02992]
  rpsH (Rsl_1148): 30S ribosomal protein S8 [K02994]
  rpsI (Rsl_372): 30S ribosomal protein S9 [K02996]
  rpsJ (Rsl_1163): 30S ribosomal protein S10 [K02946]
  rpsK (Rsl_1139): 30S ribosomal protein S11 [K02948]
  rpsL (Rsl_207): 30S ribosomal protein S12 [K02950]
  rpsM (Rsl_1140): 30S ribosomal protein S13 [K02952]
  rpsN (Rsl_1149): 30S ribosomal protein S14 [K02954]
  rpsO (Rsl_773): 30S ribosomal protein S15 [K02956]
  rpsP (Rsl_1552): 30S ribosomal protein S16 [K02959]
  rpsQ (Rsl_1153): 30S ribosomal protein S17 [K02961]
  rpsR (Rsl_81): 30S ribosomal protein S18 [K02963]
  rpsS (Rsl_1158): 30S ribosomal protein S19 [K02965]
  rpsT (Rsl_1136): 30S ribosomal protein S20 [K02968]
  rpsU (Rsl_1096): 30S ribosomal protein S21 [K02970]
  rplA (Rsl_213): 50S ribosomal protein L1 [K02863]
  rplB (Rsl_1159): 50S ribosomal protein L2 [K02886]
  rplC (Rsl_1162): 50S ribosomal protein L3 [K02906]
  rplD (Rsl_1161): 50S ribosomal protein L4 [K02926]
  rplE (Rsl_1150): 50S ribosomal protein L5 [K02931]
  rplF (Rsl_1147): 50S ribosomal protein L6 [K02933]
  rplI (Rsl_82): 50S ribosomal protein L9 [K02939]
  rplJ (Rsl_214): 50S ribosomal protein L10 [K02864]
  rplK (Rsl_212): 50S ribosomal protein L11 [K02867]
  rplL (Rsl_215): 50S ribosomal protein L7/L12 [K02935]
  rplM (Rsl_371): 50S ribosomal protein L13 [K02871]
  rplN (Rsl_1152): 50S ribosomal protein L14 [K02874]
  rplO (Rsl_1143): 50S ribosomal protein L15 [K02876]
  rplP (Rsl_1155): 50S ribosomal protein L16 [K02878]
  rplQ (Rsl_1137): 50S ribosomal protein L17 [K02879]
  rplR (Rsl_1146): 50S ribosomal protein L18 [K02881]
  rplS (Rsl_184): 50S ribosomal protein L19 [K02884]
  rplT (Rsl_1078): 50S ribosomal protein L20 [K02887]
  rplU (Rsl_1333): 50S ribosomal protein L21 [K02888]
  rplV (Rsl_1157): 50S ribosomal protein L22 [K02890]
  rplW (Rsl_1160): 50S ribosomal protein L23 [K02892]
  rplX (Rsl_1151): 50S ribosomal protein L24 [K02895]
  rplY (Rsl_1075): 50S ribosomal protein L25 [K02897]
  rpmA (Rsl_1334): 50S ribosomal protein L27 [K02899]
  rpmB (Rsl_166): 50S ribosomal protein L28 [K02902]
  rpmC (Rsl_1154): 50S ribosomal protein L29 [K02904]
  rpmD (Rsl_1144): 50S ribosomal protein L30 [K02907]
  rpmE (Rsl_167): 50S ribosomal protein L31 [K02909]
  rpmF (Rsl_1372): 50S ribosomal protein L32 [K02911]
  rpmG (Rsl_1553): 50S ribosomal protein L33 [K02913]
  rpmH (Rsl_1079): 50S ribosomal protein L34 [K02914]
  rpmI (Rsl_1077): 50S ribosomal protein L35 [K02916]
  rpmJ (Rsl_900): 50S ribosomal protein L36 [K02919]

Name of this pathway: Ribosome - Rickettsia slovaca 13-B
KEGG pathway rsv03010
Class: Genetic Information Processing > Translation
